Ascorbate and aldarate metabolism - Staphylococcus aureus subsp. aureus ST228/10497 (MRSA)
KEGG pathway sauj00053
Organism: Staphylococcus aureus subsp. aureus ST228/10497 (MRSA) (Prokaryotes > Bacteria > Bacilli > Staphylococcus)
Projected from a reference pathway through KEGG orthologs, so not all of it need apply to this organism.
Class: Metabolism > Carbohydrate metabolism

Reactions
  Ascorbate => L-Ascorbate 6-phosphate. Protein N(pi)-phospho-L-histidine + Ascorbate <=> Protein histidine + L-Ascorbate 6-phosphate (R07671, EC 2.7.1.194). Catalysed by ascorbate PTS system EIIC component: SAI2T2_1002540.
  D-Glucuronolactone <=> D-Glucarate. D-Glucuronolactone + NAD+ + 2 H2O <=> D-Glucarate + NADH + H+ (R02957, EC 1.2.1.3). Catalysed by aldehyde dehydrogenase (NAD+): SAI2T2_1001200, aldA (SAI2T2_1015640).
  2,5-Dioxopentanoate <=> 2-Oxoglutarate. 2,5-Dioxopentanoate + NADP+ + H2O <=> 2-Oxoglutarate + NADPH + H+ (R00264, EC 1.2.1.3). Catalysed by aldehyde dehydrogenase (NAD+): SAI2T2_1001200, aldA.
